A KEGG organism pathway
Organism: Polaribacter batillariae (Prokaryotes > Bacteria > Bacteroidota > Polaribacter) (part 5 of 6)
Genes are placed on KEGG's reference pathway by orthology. The organism may not use every step.

Further reactions:
- Phoenicoxanthin <=> Astaxanthin. Phoenicoxanthin + 2 Reduced ferredoxin + H+ + Oxygen <=> Astaxanthin + 2 Oxidized ferredoxin + H2O (R07572, EC 1.14.15.24). Catalysed by beta-carotene 3-hydroxylase: JL193_00365.
- 1,6-Anhydro-N-acetyl-beta-muramate <=> N-Acetylmuramic acid 6-phosphate. ATP + 1,6-Anhydro-N-acetyl-beta-muramate + H2O <=> ADP + N-Acetylmuramic acid 6-phosphate (R12755, EC 2.7.1.170). Catalysed by anhydro-N-acetylmuramic acid kinase: JL193_14425.
- Prephenate <=> 3-(4-Hydroxyphenyl)pyruvate. Prephenate + NAD+ <=> 3-(4-Hydroxyphenyl)pyruvate + CO2 + NADH + H+ (R01728, EC 1.3.1.12). Catalysed by prephenate dehydrogenase: JL193_05430.
- Succinate semialdehyde <=> Succinate. Succinate semialdehyde + NAD+ + H2O <=> Succinate + NADH + H+ (R00713, EC 1.2.1.16). Catalysed by succinate-semialdehyde dehydrogenase / glutarate-semialdehyde dehydrogenase: JL193_00885.
- Succinate semialdehyde <=> Succinate. Succinate semialdehyde + NADP+ + H2O <=> Succinate + NADPH + H+ (R00714, EC 1.2.1.16, 1.2.1.79). Catalysed by succinate-semialdehyde dehydrogenase / glutarate-semialdehyde dehydrogenase: JL193_00885.
- alpha-D-Glucose 6-phosphate <=> D-Glucose 1-phosphate. D-Glucose 1-phosphate <=> alpha-D-Glucose 6-phosphate (R00959, EC 5.4.2.2). Catalysed by phosphoglucomutase: JL193_15555.
- L-Ornithine <=> D-Ornithine (R00672, EC 5.1.1.10). Catalysed by amino-acid racemase: JL193_01860.
- L-Arogenate <=> L-Phenylalanine. L-Arogenate <=> L-Phenylalanine + H2O + CO2 (R00691, EC 4.2.1.51). Catalysed by prephenate dehydratase: JL193_05440.
- L-Glutamate 5-semialdehyde <=> L-Glutamate. L-Glutamate 5-semialdehyde + NADP+ + H2O <=> L-Glutamate + NADPH + H+ (R13148, EC 1.2.1.88). Catalysed by 1-pyrroline-5-carboxylate dehydrogenase: pruA (JL193_05320).
- gamma-L-Glutamyl-L-cysteine <=> Glutathione. ATP + gamma-L-Glutamyl-L-cysteine + Glycine <=> ADP + Orthophosphate + Glutathione (R00497, EC 6.3.2.3). Catalysed by glutathione synthase: gshB (JL193_00815), JL193_00840.
- Nitrite <=> Ammonia. Ammonia + 2 H2O + 6 Oxidized ferredoxin <=> Nitrite + 6 Reduced ferredoxin + 6 H+ (R00790, EC 1.7.7.1). Catalysed by ferredoxin-nitrite reductase: JL193_12245.
- Starch <=> D-Glucose 1-phosphate. Starch + Orthophosphate <=> Amylose + D-Glucose 1-phosphate (R02111, EC 2.4.1.1). Catalysed by pullulanase: JL193_09270.
- D-Glucose 1-phosphate <=> D-Glucose 6-phosphate (R08639, EC 5.4.2.2). Catalysed by phosphoglucomutase: JL193_15555.
- UDP-alpha-D-galactose <=> UDP-alpha-D-galactofuranose (R00505, EC 5.4.99.9). Catalysed by UDP-galactopyranose mutase: glf (JL193_16010).
- Hexadecanoic acid <=> Palmitoyl-CoA. ATP + Hexadecanoic acid + CoA <=> AMP + Palmitoyl-CoA + Diphosphate (R01280, EC 6.2.1.3). Catalysed by long-chain-fatty-acid---CoA ligase: JL193_00095.
- D-Ribose 5-phosphate <=> 5-Phospho-alpha-D-ribose 1-diphosphate. ATP + D-Ribose 5-phosphate <=> AMP + 5-Phospho-alpha-D-ribose 1-diphosphate (R01049, EC 2.7.6.1). Catalysed by ribose-phosphate pyrophosphokinase: JL193_07875, JL193_14055.
- 2-Oxoadipate <=> Glutaryl-CoA. 2-Oxoadipate + CoA + NAD+ <=> Glutaryl-CoA + CO2 + NADH + H+ (R01933, EC 1.2.1.-). Catalysed by dihydrolipoyl dehydrogenase: lpdA; 2-oxoglutarate dehydrogenase E2 component (dihydrolipoamide succinyltransferase): JL193_02705, odhB.
- Malonyl-[acyl-carrier protein] + Hexadecanoyl-[acp] <=> 3-Oxostearoyl-[acp]. Hexadecanoyl-[acp] + Malonyl-[acyl-carrier protein] <=> 3-Oxostearoyl-[acp] + Acyl-carrier protein + CO2 (R07762, EC 2.3.1.179, 2.3.1.41). Catalysed by 3-oxoacyl-[acyl-carrier-protein] synthase I: JL193_09720; 3-oxoacyl-[acyl-carrier-protein] synthase II: fabF.
- 3-Oxostearoyl-[acp] <=> (3R)-3-Hydroxyoctadecanoyl-[acyl-carrier protein]. 3-Oxostearoyl-[acp] + NADPH + H+ <=> (3R)-3-Hydroxyoctadecanoyl-[acyl-carrier protein] + NADP+ (R07763, EC 1.1.1.100). Catalysed by 3-oxoacyl-[acyl-carrier protein] reductase: JL193_04395, JL193_14280, fabG.
- (3R)-3-Hydroxyoctadecanoyl-[acyl-carrier protein] <=> (2E)-Octadecenoyl-[acp]. (3R)-3-Hydroxyoctadecanoyl-[acyl-carrier protein] <=> (2E)-Octadecenoyl-[acp] + H2O (R07764, EC 2.3.1.-, 4.2.1.-). Catalysed by 3-hydroxyacyl-[acyl-carrier-protein] dehydratase: JL193_09725.
- (2E)-Octadecenoyl-[acp] <=> Octadecanoyl-[acyl-carrier protein]. (2E)-Octadecenoyl-[acp] + NADH + H+ <=> Octadecanoyl-[acyl-carrier protein] + NAD+ (R07765, EC 1.3.1.9). Catalysed by enoyl-[acyl-carrier protein] reductase I: JL193_03745; enoyl-[acyl-carrier protein] reductase II: JL193_02185.
- Links beta-Carotene and Zeaxanthin. beta-Carotene + 4 Reduced ferredoxin + 2 H+ + 2 Oxygen <=> Zeaxanthin + 4 Oxidized ferredoxin + 2 H2O (R09747, EC 1.14.15.24). Catalysed by beta-carotene 3-hydroxylase: JL193_00365.
- Acyl-carrier protein <=> Pantetheine 4'-phosphate. Acyl-carrier protein + H2O <=> Pantetheine 4'-phosphate + Apo-[acyl-carrier protein] (R01623, EC 3.1.4.14). Catalysed by acyl carrier protein phosphodiesterase: JL193_14930.
- Hexadecanoyl-[acp] <=> Hexadecenoyl-[acyl-carrier protein]. Hexadecanoyl-[acp] + 2 Reduced ferredoxin + Oxygen + 2 H+ <=> Hexadecenoyl-[acyl-carrier protein] + 2 Oxidized ferredoxin + 2 H2O (R08161, EC 1.14.19.2). Catalysed by acyl-[acyl-carrier protein] desaturase: JL193_07435.
- Acetoacetyl-CoA <=> Acetoacetate. Succinyl-CoA + Acetoacetate <=> Succinate + Acetoacetyl-CoA (R00410, EC 2.8.3.5). Catalysed by 3-oxoacid CoA-transferase subunit A: JL193_07720; 3-oxoacid CoA-transferase subunit B: JL193_07710.
- Acetoacetyl-CoA <=> (S)-3-Hydroxybutanoyl-CoA. (S)-3-Hydroxybutanoyl-CoA + NADP+ <=> Acetoacetyl-CoA + NADPH + H+ (R01976, EC 1.1.1.157). Catalysed by 3-hydroxybutyryl-CoA dehydrogenase: JL193_02805.
- Crotonoyl-CoA <=> Butanoyl-CoA. Butanoyl-CoA + NAD+ <=> Crotonoyl-CoA + NADH + H+ (R01171, EC 1.3.1.44). Catalysed by enoyl-[acyl-carrier protein] reductase / trans-2-enoyl-CoA reductase (NAD+): JL193_00060.
- Episterol <=> 5,7,24(28)-Ergostatrienol. Episterol + 2 Ferrocytochrome b5 + Oxygen + 2 H+ <=> 5,7,24(28)-Ergostatrienol + 2 Ferricytochrome b5 + 2 H2O (R07505). Catalysed by Delta7-sterol 5-desaturase: JL193_10305.
- Propanoyl-CoA <=> Propanoyl phosphate. Propanoyl-CoA + Orthophosphate <=> Propanoyl phosphate + CoA (R00921, EC 2.3.1.8). Catalysed by phosphate acetyltransferase: pta.
- Propanoyl-CoA <=> 2-Methylacetoacetyl-CoA. Propanoyl-CoA + Acetyl-CoA <=> CoA + 2-Methylacetoacetyl-CoA (R00927, EC 2.3.1.16). Catalysed by acetyl-CoA acyltransferase: JL193_03445.
- L-Glutamate <=> L-Glutamine. L-Glutamine + H2O <=> L-Glutamate + Ammonia (R00256, EC 3.5.1.2, 6.3.5.5). Catalysed by glutaminase: JL193_04965; carbamoyl-phosphate synthase large subunit: carB; carbamoyl-phosphate synthase small subunit: carA.
- 2-Oxoglutaramate <=> 2-Oxoglutarate. 2-Oxoglutaramate + H2O <=> 2-Oxoglutarate + Ammonia (R00269, EC 3.5.1.3). Catalysed by omega-amidase: JL193_07430.
- L-Glutamate <=> D-Glutamate (R00260, EC 5.1.1.3). Catalysed by glutamate racemase: murI (JL193_12525).
- 2-Oxoglutarate <=> L-Glutamate. 2 L-Glutamate + NADP+ <=> L-Glutamine + 2-Oxoglutarate + NADPH + H+ (R00114, EC 1.4.1.13). Catalysed by glutamate synthase (NADPH) large chain: gltB; glutamate synthase (NADPH) small chain: JL193_14460.
- L-Glutamate <=> (S)-1-Pyrroline-5-carboxylate. (S)-1-Pyrroline-5-carboxylate + NAD+ + 2 H2O <=> L-Glutamate + NADH + H+ (R00707, EC 1.2.1.88). Catalysed by 1-pyrroline-5-carboxylate dehydrogenase: pruA.
- (4R)-4-Hydroxy-2-oxoglutarate <=> L-erythro-4-Hydroxyglutamate. L-erythro-4-Hydroxyglutamate + 2-Oxoglutarate <=> (4R)-4-Hydroxy-2-oxoglutarate + L-Glutamate (R05052, EC 2.6.1.1). Catalysed by aspartate aminotransferase: JL193_01690, JL193_05000.
- L-erythro-4-Hydroxyglutamate <=> L-1-Pyrroline-3-hydroxy-5-carboxylate. L-1-Pyrroline-3-hydroxy-5-carboxylate + NAD+ + 2 H2O <=> L-erythro-4-Hydroxyglutamate + NADH + H+ (R04444, EC 1.2.1.88). Catalysed by 1-pyrroline-5-carboxylate dehydrogenase: pruA.
- L-erythro-4-Hydroxyglutamate <=> L-1-Pyrroline-3-hydroxy-5-carboxylate. L-1-Pyrroline-3-hydroxy-5-carboxylate + NADP+ + 2 H2O <=> L-erythro-4-Hydroxyglutamate + NADPH + H+ (R04445, EC 1.2.1.88). Catalysed by 1-pyrroline-5-carboxylate dehydrogenase: pruA.
- L-erythro-4-Hydroxyglutamate <=> L-4-Hydroxyglutamate semialdehyde. L-erythro-4-Hydroxyglutamate + NADH + H+ <=> L-4-Hydroxyglutamate semialdehyde + NAD+ + H2O (R05051, EC 1.2.1.88). Catalysed by 1-pyrroline-5-carboxylate dehydrogenase: pruA.
- Glycine <=> L-2-Amino-3-oxobutanoic acid. Acetyl-CoA + Glycine <=> CoA + L-2-Amino-3-oxobutanoic acid (R00371, EC 2.3.1.29). Catalysed by glycine C-acetyltransferase: JL193_02295, kbl (JL193_08190).
- Glycine <=> L-Threonine. L-Threonine <=> Glycine + Acetaldehyde (R00751, EC 4.1.2.48). Catalysed by threonine aldolase: JL193_00330.
- alpha-Aminopropiononitrile <=> Alanine. alpha-Aminopropiononitrile + 2 H2O <=> Alanine + Ammonia (R03542, EC 3.5.5.1). Catalysed by nitrilase: JL193_06215.
- gamma-Amino-gamma-cyanobutanoate <=> Glutamate. gamma-Amino-gamma-cyanobutanoate + 2 H2O <=> Glutamate + Ammonia (R01887, EC 3.5.5.1). Catalysed by nitrilase: JL193_06215.
- Pyruvate <=> (S)-Lactate. (S)-Lactate + 2 Ferricytochrome c <=> Pyruvate + 2 Ferrocytochrome c + 2 H+ (R00196, EC 1.1.2.3). Catalysed by L-lactate dehydrogenase (cytochrome): JL193_04270.
- Acetate <=> Acetyl adenylate. ATP + Acetate <=> Diphosphate + Acetyl adenylate (R00316, EC 6.2.1.1). Catalysed by acetyl-CoA synthetase: acs.
- Acetyl adenylate <=> Acetyl-CoA. Acetyl adenylate + CoA <=> AMP + Acetyl-CoA (R00236, EC 6.2.1.1). Catalysed by acetyl-CoA synthetase: acs.
- alpha-D-Ribose 1,2-cyclic phosphate 5-phosphate <=> D-Ribose 1,5-bisphosphate. alpha-D-Ribose 1,2-cyclic phosphate 5-phosphate + H2O <=> D-Ribose 1,5-bisphosphate (R10205, EC 3.1.4.55). Catalysed by phosphoribosyl 1,2-cyclic phosphate phosphodiesterase: JL193_01775.
- Pyruvate <=> Acetyl-CoA. Pyruvate + CoA + NAD+ <=> Acetyl-CoA + CO2 + NADH + H+ (R00209, EC 1.2.1.104). Catalysed by pyruvate dehydrogenase E1 component subunit alpha: pdhA (JL193_02690); pyruvate dehydrogenase E1 component subunit beta: JL193_12130; dihydrolipoyl dehydrogenase: lpdA; pyruvate dehydrogenase E2 component (dihydrolipoyllysine-residue acetyltransferase): JL193_02695.
- Pyruvate <=> L-Cysteine. L-Cysteine + H2O <=> Hydrogen sulfide + Pyruvate + Ammonia (R00782, EC 4.4.1.13). Catalysed by cysteine-S-conjugate beta-lyase: JL193_02770, JL193_07010.
- L-Cystine <=> Thiocysteine. L-Cystine + H2O <=> Pyruvate + Ammonia + Thiocysteine (R02408, EC 4.4.1.13). Catalysed by cysteine-S-conjugate beta-lyase: JL193_02770, JL193_07010.
- L-Cysteate <=> 3-Sulfopyruvate. L-Cysteate + 2-Oxoglutarate <=> 3-Sulfopyruvate + L-Glutamate (R02433, EC 2.6.1.1). Catalysed by aspartate aminotransferase: JL193_01690, JL193_05000.
- Pyruvate <=> Mercaptopyruvate. Mercaptopyruvate + Thioredoxin <=> Hydrogen sulfide + Pyruvate + Thioredoxin disulfide (R03105, EC 2.8.1.2). Catalysed by thiosulfate/3-mercaptopyruvate sulfurtransferase: JL193_00820.
- L-Cysteine <=> D-Cysteine (R00903, EC 5.1.1.10). Catalysed by amino-acid racemase: JL193_01860.
- 3-Sulfinylpyruvate <=> 3-Sulfino-L-alanine. 3-Sulfino-L-alanine + 2-Oxoglutarate <=> 3-Sulfinylpyruvate + L-Glutamate (R02619, EC 2.6.1.1). Catalysed by aspartate aminotransferase: JL193_01690, JL193_05000.
- L-Cysteine + [Enzyme]-cysteine <=> [Enzyme]-S-sulfanylcysteine. [Enzyme]-cysteine + L-Cysteine <=> [Enzyme]-S-sulfanylcysteine + L-Alanine (R07460, EC 2.8.1.7). Catalysed by cysteine desulfurase: JL193_03170.
- Mercaptopyruvate <=> L-Cysteine. L-Cysteine + 2-Oxoglutarate <=> Mercaptopyruvate + Glutamate (R00896, EC 2.6.1.1). Catalysed by aspartate aminotransferase: JL193_01690, JL193_05000.
- Oxaloacetate <=> Phosphoenolpyruvate. Diphosphate + Oxaloacetate <=> Orthophosphate + Phosphoenolpyruvate + CO2 (R00346, EC 4.1.1.38). Catalysed by phosphoenolpyruvate carboxykinase (diphosphate): JL193_08460.
- Phosphoenolpyruvate <=> Pyruvate. Nucleoside triphosphate + Pyruvate <=> NDP + Phosphoenolpyruvate (R02320, EC 2.7.1.40). Catalysed by pyruvate kinase: pyk.
- 2-Oxoglutarate <=> Succinyl-CoA. 2-Oxoglutarate + CoA + NAD+ <=> Succinyl-CoA + CO2 + NADH + H+ (R08549, EC 1.2.1.105). Catalysed by 2-oxoglutarate dehydrogenase E1 component: JL193_11950; dihydrolipoyl dehydrogenase: lpdA; 2-oxoglutarate dehydrogenase E2 component (dihydrolipoamide succinyltransferase): JL193_02705, odhB.
- D-Glutamate <=> D-Glutamine. D-Glutamine + H2O <=> D-Glutamate + Ammonia (R01579, EC 3.5.1.2). Catalysed by glutaminase: JL193_04965.
- L-Glutamine <=> D-Glutamine (R00579, EC 5.1.1.10). Catalysed by amino-acid racemase: JL193_01860.
- D-Phenylalanine <=> Phenylpyruvate. D-Phenylalanine + H2O + Quinone <=> Phenylpyruvate + Ammonia + Hydroquinone (R01374, EC 1.4.5.1). Catalysed by D-amino-acid dehydrogenase: JL193_14730.
- Phenylpyruvate <=> 2-Hydroxyphenylacetate. Phenylpyruvate + Oxygen <=> 2-Hydroxyphenylacetate + CO2 (R01372, EC 1.13.11.27). Catalysed by 4-hydroxyphenylpyruvate dioxygenase: hppD.
- 2-Phenylacetamide <=> Phenylacetic acid. 2-Phenylacetamide + H2O <=> Phenylacetic acid + Ammonia (R02540, EC 3.5.1.4). Catalysed by amidase: JL193_15640.
- L-Phenylalanine <=> 2-Phenylacetamide. L-Phenylalanine + Oxygen <=> 2-Phenylacetamide + CO2 (R00698, EC 1.11.1.21). Catalysed by catalase-peroxidase: katG (JL193_03730).
- L-Phenylalanine <=> L-Tyrosine. Tetrahydrobiopterin + L-Phenylalanine + Oxygen <=> Dihydrobiopterin + L-Tyrosine + H2O (R01795, EC 1.14.16.1). Catalysed by phenylalanine-4-hydroxylase: JL193_11145.
- Mandelonitrile <=> Prunasin. Prunasin + H2O <=> Mandelonitrile + D-Glucose (R02558, EC 3.2.1.21). Catalysed by beta-glucosidase: bglX (JL193_05090), JL193_15115, JL193_16950; beta-glucosidase: JL193_15100.
- Prunasin <=> Amygdalin. Prunasin + D-Glucose <=> Amygdalin + H2O (R02985, EC 3.2.1.21). Catalysed by beta-glucosidase: bglX, JL193_15115, JL193_16950; beta-glucosidase: JL193_15100.
- Quercetin <=> Isoquercitrin. Isoquercitrin + H2O <=> Quercetin + beta-D-Glucose (R13065, EC 3.2.1.21). Catalysed by beta-glucosidase: bglX, JL193_15115, JL193_16950; beta-glucosidase: JL193_15100.
- 4-Coumaryl alcohol <=> p-Hydroxyphenyl lignin (R04007, EC 1.11.1.21). Catalysed by catalase-peroxidase: katG.
- Coniferyl alcohol <=> Guaiacyl lignin (R02596, EC 1.11.1.21). Catalysed by catalase-peroxidase: katG.
- Sinapyl alcohol <=> Syringyl lignin (R03919, EC 1.11.1.21). Catalysed by catalase-peroxidase: katG.
- Itaconate <=> Itaconyl-CoA. ATP + Itaconate + CoA <=> ADP + Orthophosphate + Itaconyl-CoA (R02404, EC 6.2.1.5). Catalysed by succinyl-CoA synthetase alpha subunit: sucD; succinyl-CoA synthetase beta subunit: sucC.
- 2-Aminomuconate <=> gamma-Oxalocrotonate. 2-Aminomuconate + H2O <=> gamma-Oxalocrotonate + Ammonia (R03887, EC 3.5.99.5). Catalysed by 2-aminomuconate deaminase: JL193_14265.
- GTP <=> Guanosine 3'-diphosphate 5'-triphosphate. ATP + GTP <=> AMP + Guanosine 3'-diphosphate 5'-triphosphate (R00429, EC 2.7.6.5). Catalysed by GTP diphosphokinase / guanosine-3',5'-bis(diphosphate) 3'-diphosphatase: JL193_00710.
- Guanosine 3',5'-bis(diphosphate) <=> GDP. Guanosine 3',5'-bis(diphosphate) + H2O <=> GDP + Diphosphate (R00336, EC 3.1.7.2). Catalysed by GTP diphosphokinase / guanosine-3',5'-bis(diphosphate) 3'-diphosphatase: JL193_00710.
- GDP <=> GTP. GTP + Pyruvate <=> GDP + Phosphoenolpyruvate (R00430, EC 2.7.1.40). Catalysed by pyruvate kinase: pyk.
- Xanthosine <=> Xanthine. Xanthosine + Orthophosphate <=> Xanthine + alpha-D-Ribose 1-phosphate (R02297, EC 2.4.2.1). Catalysed by purine-nucleoside phosphorylase: JL193_06055.
- dGTP <=> dGMP. dGTP + H2O <=> dGMP + Diphosphate (R01855, EC 3.6.1.-). Catalysed by XTP/dITP diphosphohydrolase: JL193_00185.
- dGTP <=> Deoxyguanosine. dGTP + H2O <=> Deoxyguanosine + Triphosphate (R01856, EC 3.1.5.1). Catalysed by dGTPase: JL193_07845.
- Deoxyguanosine <=> Guanine. Deoxyguanosine + Orthophosphate <=> Guanine + 2-Deoxy-D-ribose 1-phosphate (R01969, EC 2.4.2.1). Catalysed by purine-nucleoside phosphorylase: JL193_06055.
- Dihydrofolate <=> Folate. Dihydrofolate + NAD+ <=> Folate + NADH + H+ (R02235, EC 1.5.1.3). Catalysed by dihydrofolate reductase: JL193_12165.
- Folate <=> Tetrahydrofolate. Tetrahydrofolate + 2 NAD+ <=> Folate + 2 NADH + 2 H+ (R00937, EC 1.5.1.3). Catalysed by dihydrofolate reductase: JL193_12165.
- Folinic acid <=> 5,10-Methenyltetrahydrofolate. ATP + Folinic acid + H+ <=> ADP + Orthophosphate + 5,10-Methenyltetrahydrofolate (R02301, EC 6.3.3.2). Catalysed by 5-formyltetrahydrofolate cyclo-ligase: JL193_06365.
- Tetrahydrofolate <=> 10-Formyltetrahydrofolate. L-Methionyl-tRNA + 10-Formyltetrahydrofolate <=> Tetrahydrofolate + N-Formylmethionyl-tRNA (R03940, EC 2.1.2.9). Catalysed by methionyl-tRNA formyltransferase: JL193_03570.
- Tetrahydrofolate <=> 5,10-Methenyltetrahydrofolate. 5'-Phosphoribosylglycinamide + 5,10-Methenyltetrahydrofolate + H2O <=> 5'-Phosphoribosyl-N-formylglycinamide + Tetrahydrofolate (R04326, EC 2.1.2.2). Catalysed by phosphoribosylglycinamide formyltransferase 1: JL193_10105.
- Folate <=> Tetrahydrofolate. Tetrahydrofolate + 2 NADP+ <=> Folate + 2 NADPH + 2 H+ (R00940, EC 1.5.1.3). Catalysed by dihydrofolate reductase: JL193_12165.
- Dihydrofolate <=> Folate. Dihydrofolate + NADP+ <=> Folate + NADPH + H+ (R02236, EC 1.5.1.3). Catalysed by dihydrofolate reductase: JL193_12165.
- L-Methionine <=> Methanethiol. O-Acetyl-L-homoserine + Methanethiol <=> L-Methionine + Acetate (R00651, EC 2.5.1.49). Catalysed by O-acetylhomoserine (thiol)-lyase: JL193_12205.
- Thiosulfate <=> Sulfite. Thiosulfate + Cyanide ion <=> Sulfite + Thiocyanate (R01931, EC 2.8.1.1). Catalysed by thiosulfate/3-mercaptopyruvate sulfurtransferase: JL193_00820; thiosulfate sulfurtransferase: JL193_11150.
- Adenosine <=> Adenine. Adenosine + Orthophosphate <=> Adenine + alpha-D-Ribose 1-phosphate (R01561, EC 2.4.2.1). Catalysed by purine-nucleoside phosphorylase: JL193_06055.
- dATP <=> dADP. dATP + Pyruvate <=> dADP + Phosphoenolpyruvate (R01138, EC 2.7.1.40). Catalysed by pyruvate kinase: pyk.
- dADP <=> dAMP. ATP + dAMP <=> ADP + dADP (R01547, EC 2.7.4.3). Catalysed by adenylate kinase: JL193_04870.
- Deoxyadenosine <=> Adenine. Deoxyadenosine + Orthophosphate <=> Adenine + 2-Deoxy-D-ribose 1-phosphate (R02557, EC 2.4.2.1). Catalysed by purine-nucleoside phosphorylase: JL193_06055.
- dAMP <=> Deoxyadenosine. ATP + Deoxyadenosine <=> ADP + dAMP (R02089, EC 2.7.1.76). Catalysed by deoxyadenosine/deoxycytidine kinase: JL193_07005.
- L-Methionine <=> Methanethiol. L-Methionine + H2O <=> Methanethiol + Ammonia + 2-Oxobutanoate (R00654, EC 4.4.1.11). Catalysed by methionine-gamma-lyase: JL193_05385.
- L-Methionine <=> L-Methionine S-oxide. L-Methionine + Thioredoxin disulfide + H2O <=> L-Methionine S-oxide + Thioredoxin (R02025, EC 1.8.4.14). Catalysed by L-methionine (R)-S-oxide reductase: JL193_11800.
- Cob(I)yrinate a,c diamide <=> Adenosyl cobyrinate a,c diamide. Cob(I)yrinate a,c diamide + ATP <=> Adenosyl cobyrinate a,c diamide + Triphosphate (R05220, EC 2.5.1.17). Catalysed by cob(I)alamin adenosyltransferase: JL193_00280.
- Hypoxanthine <=> Adenine. Adenine + H2O <=> Hypoxanthine + Ammonia (R01244, EC 3.5.4.2). Catalysed by adenine deaminase: ade (JL193_06370).
- Hypoxanthine <=> Deoxyinosine. Deoxyinosine + Orthophosphate <=> Hypoxanthine + 2-Deoxy-D-ribose 1-phosphate (R02748, EC 2.4.2.1). Catalysed by purine-nucleoside phosphorylase: JL193_06055.
- Dimethylallyl diphosphate <=> tRNA containing 6-isopentenyladenosine. Dimethylallyl diphosphate + tRNA adenine <=> Diphosphate + tRNA containing 6-isopentenyladenosine (R01122, EC 2.5.1.75). Catalysed by tRNA dimethylallyltransferase: miaA (JL193_01955).
- 3-Methyl-2-oxobutanoic acid <=> [Dihydrolipoyllysine-residue (2-methylpropanoyl)transferase] S-(2-methylpropanoyl)dihydrolipoyllysine. 3-Methyl-2-oxobutanoic acid + Enzyme N6-(lipoyl)lysine <=> [Dihydrolipoyllysine-residue (2-methylpropanoyl)transferase] S-(2-methylpropanoyl)dihydrolipoyllysine + CO2 (R01701, EC 1.2.4.4). Catalysed by 2-oxoisovalerate dehydrogenase E1 component: JL193_01085.
- 2-Oxobutanoate <=> 2-(alpha-Hydroxypropyl)thiamine diphosphate. 2-Oxobutanoate + Thiamin diphosphate <=> 2-(alpha-Hydroxypropyl)thiamine diphosphate + CO2 (R10996, EC 1.2.4.4). Catalysed by 2-oxoisovalerate dehydrogenase E1 component: JL193_01085.
- 2-(alpha-Hydroxypropyl)thiamine diphosphate <=> Enzyme N6-(S-propyldihydrolipoyl)lysine. 2-(alpha-Hydroxypropyl)thiamine diphosphate + Enzyme N6-(lipoyl)lysine <=> Enzyme N6-(S-propyldihydrolipoyl)lysine + Thiamin diphosphate (R10997, EC 1.2.4.4). Catalysed by 2-oxoisovalerate dehydrogenase E1 component: JL193_01085.
- (S)-3-Methyl-2-oxopentanoic acid <=> [Dihydrolipoyllysine-residue (2-methylpropanoyl)transferase] S-(2-methylbutanoyl)dihydrolipoyllysine. (S)-3-Methyl-2-oxopentanoic acid + Enzyme N6-(lipoyl)lysine <=> [Dihydrolipoyllysine-residue (2-methylpropanoyl)transferase] S-(2-methylbutanoyl)dihydrolipoyllysine + CO2 (R04225, EC 1.2.4.4). Catalysed by 2-oxoisovalerate dehydrogenase E1 component: JL193_01085.
- alpha-D-Glucose <=> D-Fructose (R00878, EC 5.3.1.5). Catalysed by xylose isomerase: xylA (JL193_08010).
- D-Fructose 1-phosphate <=> Glycerone phosphate. D-Fructose 1-phosphate <=> Glycerone phosphate + D-Glyceraldehyde (R02568, EC 4.1.2.13). Catalysed by fructose-bisphosphate aldolase, class II: fbaA.
- alpha-D-Glucose <=> beta-D-Glucose (R01602, EC 5.1.3.3). Catalysed by aldose 1-epimerase: JL193_12375.
- beta-D-Glucose <=> beta-D-Glucose 6-phosphate. Polyphosphate + beta-D-Glucose <=> Polyphosphate + beta-D-Glucose 6-phosphate (R02187, EC 2.7.1.63). Catalysed by polyphosphate glucokinase: JL193_00720.
- CTP <=> CMP. CTP + H2O <=> CMP + Diphosphate (R00515, EC 3.6.1.-). Catalysed by nucleoside triphosphate pyrophosphatase: maf (JL193_00545).
- Cytidine <=> Uridine. Cytidine + H2O <=> Uridine + Ammonia (R01878, EC 3.5.4.5). Catalysed by cytidine deaminase: cdd (JL193_14625).
- CMP <=> Cytidine. ATP + Cytidine <=> ADP + CMP (R00513, EC 2.7.1.48). Catalysed by uridine kinase: udk (JL193_04655).
- CMP <=> Cytidine. UTP + Cytidine <=> UDP + CMP (R00516). Catalysed by uridine kinase: udk.
- CMP <=> Cytidine. GTP + Cytidine <=> GDP + CMP (R00517, EC 2.7.1.48). Catalysed by uridine kinase: udk.
- CMP <=> Cytidine. dATP + Cytidine <=> dADP + CMP (R01548). Catalysed by uridine kinase: udk.
- CMP <=> Cytidine. dGTP + Cytidine <=> dGDP + CMP (R02091). Catalysed by uridine kinase: udk.
- CMP <=> Cytidine. dCTP + Cytidine <=> dCDP + CMP (R02371). Catalysed by uridine kinase: udk.
- CMP <=> Cytidine. dUTP + Cytidine <=> dUDP + CMP (R02372). Catalysed by uridine kinase: udk.
- CDP <=> CMP. ATP + CMP <=> ADP + CDP (R00512, EC 2.7.4.25). Catalysed by CMP/dCMP kinase: JL193_04805.
- dUMP <=> dCMP. dCMP + H2O <=> dUMP + Ammonia (R01663, EC 3.5.4.12). Catalysed by dCMP deaminase: JL193_08450.
- L-Serine <=> D-Serine (R00589, EC 5.1.1.10). Catalysed by amino-acid racemase: JL193_01860.
- L-Serine <=> Dehydroalanine. L-Serine <=> Dehydroalanine + H2O (R00590, EC 4.3.1.17). Catalysed by L-serine dehydratase: JL193_14335.
- L-Serine <=> L-Cysteine. L-Serine + Hydrogen sulfide <=> L-Cysteine + H2O (R00891, EC 4.2.1.22). Catalysed by cystathionine beta-synthase: JL193_02300, JL193_15725.
- L-Serine <=> 5,10-Methylenetetrahydromethanopterin. L-Serine + 5,6,7,8-Tetrahydromethanopterin <=> 5,10-Methylenetetrahydromethanopterin + Glycine + H2O (R09099, EC 2.1.2.1). Catalysed by glycine hydroxymethyltransferase: JL193_00845.
- Chitobiose <=> N-Acetyl-D-glucosamine. Chitobiose + H2O <=> 2 N-Acetyl-D-glucosamine (R00022, EC 3.2.1.52). Catalysed by beta-N-acetylhexosaminidase: JL193_13610, JL193_15075; hexosaminidase: JL193_08690, JL193_13045, JL193_13520.
- Uroporphyrinogen I <=> Coproporphyrinogen I. Uroporphyrinogen I <=> Coproporphyrinogen I + 4 CO2 (R04972, EC 4.1.1.37). Catalysed by uroporphyrinogen decarboxylase: hemE.
- Protoporphyrin <=> Magnesium protoporphyrin. ATP + Protoporphyrin + Magnesium cation + H2O <=> ADP + Orthophosphate + Magnesium protoporphyrin + 2 H+ (R03877, EC 6.6.1.1). Catalysed by magnesium chelatase subunit I: JL193_13675.
- Heme <=> Heme O. Heme + H2O + trans,trans-Farnesyl diphosphate <=> Heme O + Diphosphate (R07411, EC 2.5.1.141). Catalysed by heme o synthase: cyoE (JL193_10460).
- Heme O <=> Heme A. Heme O + H2O + 2 Acceptor <=> Heme A + 2 Reduced acceptor (R07412, EC 1.17.99.9). Catalysed by heme a synthase: JL193_07615.
- Hydroxyproline <=> L-1-Pyrroline-3-hydroxy-5-carboxylate. Hydroxyproline + NAD+ <=> L-1-Pyrroline-3-hydroxy-5-carboxylate + NADH + H+ (R03291, EC 1.5.1.2). Catalysed by pyrroline-5-carboxylate reductase: proC.
- Hydroxyproline <=> L-1-Pyrroline-3-hydroxy-5-carboxylate. Hydroxyproline + NADP+ <=> L-1-Pyrroline-3-hydroxy-5-carboxylate + NADPH + H+ (R03293, EC 1.5.1.2). Catalysed by pyrroline-5-carboxylate reductase: proC.
- alpha-D-Ribose 1-phosphate <=> D-Ribose 5-phosphate (R01057, EC 5.4.2.2). Catalysed by phosphoglucomutase: JL193_15555.
- UMP <=> UTP. UTP + H2O <=> UMP + Diphosphate (R00662, EC 3.6.1.-). Catalysed by nucleoside triphosphate pyrophosphatase: maf.
- UMP <=> Uracil. UMP + Diphosphate <=> Uracil + 5-Phospho-alpha-D-ribose 1-diphosphate (R00966, EC 2.4.2.9). Catalysed by uracil phosphoribosyltransferase: upp (JL193_10800); pyrimidine operon attenuation protein / uracil phosphoribosyltransferase: JL193_00520, pyrR (JL193_13580).
- UMP <=> Uridine. UTP + Uridine <=> UDP + UMP (R00967). Catalysed by uridine kinase: udk.
- UMP <=> Uridine. GTP + Uridine <=> GDP + UMP (R00968, EC 2.7.1.48). Catalysed by uridine kinase: udk.
- UMP <=> Uridine. ITP + Uridine <=> IDP + UMP (R00970). Catalysed by uridine kinase: udk.
- UMP <=> Uridine. dGTP + Uridine <=> dGDP + UMP (R01880). Catalysed by uridine kinase: udk.
- UMP <=> Uridine. dTTP + Uridine <=> dTDP + UMP (R02097). Catalysed by uridine kinase: udk.
- UMP <=> Uridine. dCTP + Uridine <=> dCDP + UMP (R02327). Catalysed by uridine kinase: udk.
- UMP <=> Uridine. dUTP + Uridine <=> dUDP + UMP (R02332). Catalysed by uridine kinase: udk.
- Thiamin diphosphate <=> Thiamin monophosphate. Thiamin diphosphate + H2O <=> Thiamin monophosphate + Orthophosphate (R00615, EC 3.6.1.-). Catalysed by ribosome biogenesis GTPase / thiamine phosphate phosphatase: rsgA.
- Thiamin diphosphate <=> Thiamin triphosphate. Thiamin diphosphate + ADP <=> Thiamin triphosphate + AMP (R11319, EC 2.7.4.3). Catalysed by adenylate kinase: JL193_04870.
- 2-Polyprenyl-6-methoxy-1,4-benzoquinone <=> 2-Polyprenyl-3-methyl-6-methoxy-1,4-benzoquinone. 2-Polyprenyl-6-methoxy-1,4-benzoquinone + S-Adenosyl-L-methionine <=> 2-Polyprenyl-3-methyl-6-methoxy-1,4-benzoquinone + S-Adenosyl-L-homocysteine (R08774). Catalysed by demethylmenaquinone methyltransferase / 2-methoxy-6-polyprenyl-1,4-benzoquinol methylase: ubiE.
- meso-2,6-Diaminoheptanedioate <=> UDP-N-acetylmuramoyl-L-alanyl-gamma-D-glutamyl-meso-2,6-diaminopimelate. ATP + UDP-N-acetylmuramoyl-L-alanyl-D-glutamate + meso-2,6-Diaminoheptanedioate <=> ADP + Orthophosphate + UDP-N-acetylmuramoyl-L-alanyl-gamma-D-glutamyl-meso-2,6-diaminopimelate (R02788, EC 6.3.2.13). Catalysed by UDP-N-acetylmuramoyl-L-alanyl-D-glutamate--2,6-diaminopimelate ligase: JL193_05905.
- UDP-N-acetylmuramoyl-L-alanyl-gamma-D-glutamyl-meso-2,6-diaminopimelate <=> UDP-N-acetylmuramoyl-L-alanyl-D-glutamyl-6-carboxy-L-lysyl-D-alanyl-D-alanine. ATP + UDP-N-acetylmuramoyl-L-alanyl-gamma-D-glutamyl-meso-2,6-diaminopimelate + D-Alanyl-D-alanine <=> ADP + Orthophosphate + UDP-N-acetylmuramoyl-L-alanyl-D-glutamyl-6-carboxy-L-lysyl-D-alanyl-D-alanine (R04617, EC 6.3.2.10). Catalysed by UDP-N-acetylmuramoyl-tripeptide--D-alanyl-D-alanine ligase: murF (JL193_14605).
- UDP-N-acetylmuramoyl-L-alanyl-D-glutamyl-6-carboxy-L-lysyl-D-alanyl-D-alanine <=> Undecaprenyl-diphospho-N-acetylmuramoyl-L-alanyl-D-glutamyl-meso-2,6-diaminopimeloyl-D-alanyl-D-alanine. UDP-N-acetylmuramoyl-L-alanyl-D-glutamyl-6-carboxy-L-lysyl-D-alanyl-D-alanine + di-trans,poly-cis-Undecaprenyl phosphate <=> UMP + Undecaprenyl-diphospho-N-acetylmuramoyl-L-alanyl-D-glutamyl-meso-2,6-diaminopimeloyl-D-alanyl-D-alanine (R05630, EC 2.7.8.13). Catalysed by phospho-N-acetylmuramoyl-pentapeptide-transferase: JL193_05900.
- Undecaprenyl-diphospho-N-acetylmuramoyl-L-alanyl-D-glutamyl-meso-2,6-diaminopimeloyl-D-alanyl-D-alanine <=> Undecaprenyl-diphospho-N-acetylmuramoyl-(N-acetylglucosamine)-L-alanyl-D-glutamyl-meso-2,6-diaminopimeloyl-D-alanyl-D-alanine. Undecaprenyl-diphospho-N-acetylmuramoyl-L-alanyl-D-glutamyl-meso-2,6-diaminopimeloyl-D-alanyl-D-alanine + UDP-N-acetyl-alpha-D-glucosamine <=> Undecaprenyl-diphospho-N-acetylmuramoyl-(N-acetylglucosamine)-L-alanyl-D-glutamyl-meso-2,6-diaminopimeloyl-D-alanyl-D-alanine + UDP (R05032, EC 2.4.1.227). Catalysed by UDP-N-acetylglucosamine--N-acetylmuramyl-(pentapeptide) pyrophosphoryl-undecaprenol N-acetylglucosamine transferase: murG (JL193_05885).
- Sucrose <=> D-Glucose + D-Fructose. Sucrose + H2O <=> D-Fructose + D-Glucose (R00801, EC 3.2.1.20). Catalysed by alpha-glucosidase: JL193_15410.
- Cellobiose <=> D-Glucose. Cellobiose + H2O <=> 2 D-Glucose (R00306, EC 3.2.1.21). Catalysed by beta-glucosidase: bglX, JL193_15115, JL193_16950; beta-glucosidase: JL193_15100.
- Cellobiose <=> D-Glucose 1-phosphate. Cellobiose + Orthophosphate <=> D-Glucose 1-phosphate + D-Glucose (R00952, EC 2.4.1.20). Catalysed by cellobiose phosphorylase: JL193_15090.
- Cellulose <=> Cellodextrin. Cellulose + H2O <=> Cellulose + Cellodextrin (R11307, EC 3.2.1.4). Catalysed by endoglucanase: JL193_04165, JL193_04210, JL193_04295, JL193_04300.
- Cellodextrin <=> Cellobiose. Cellodextrin + (n-2) H2O <=> (n-2) D-Glucose + Cellobiose (R02887, EC 3.2.1.21). Catalysed by beta-glucosidase: bglX, JL193_15115, JL193_16950; beta-glucosidase: JL193_15100.
- Cellodextrin <=> Cellobiose (R11308, EC 3.2.1.4). Catalysed by endoglucanase: JL193_04165, JL193_04210, JL193_04295, JL193_04300.
- beta-D-Glucoside <=> D-Glucose. beta-D-Glucoside + H2O <=> D-Glucose + ROH (R03527, EC 3.2.1.21). Catalysed by beta-glucosidase: bglX, JL193_15115, JL193_16950; beta-glucosidase: JL193_15100.
- O-Succinyl-L-homoserine <=> L-Homocysteine. O-Succinyl-L-homoserine + Hydrogen sulfide <=> L-Homocysteine + Succinate (R01288, EC 2.5.1.-). Catalysed by O-succinylhomoserine sulfhydrylase: JL193_12215.
- (Indol-3-yl)acetamide <=> Indole-3-acetate. (Indol-3-yl)acetamide + H2O <=> Indole-3-acetate + Ammonia (R03096, EC 3.5.1.4). Catalysed by amidase: JL193_15640.
- 3-Indoleacetonitrile <=> Indole-3-acetate. 3-Indoleacetonitrile + 2 H2O <=> Indole-3-acetate + Ammonia (R03093, EC 3.5.5.1). Catalysed by nitrilase: JL193_06215.
- L-Formylkynurenine <=> Formylanthranilate. L-Formylkynurenine + H2O <=> Formylanthranilate + L-Alanine (R03936, EC 3.7.1.3). Catalysed by kynureninase: kynU.

The pathway described above: Metabolic pathways - Polaribacter batillariae
KEGG pathway pbat01100
